One subsystem of Gut microbiome atlas model msp_0977, a genome-scale metabolic model of Flavonifractor sp. 2789STDY5834895 & sp. 2789STDY5834937 /  [Clostridium] sp. 2789STDY5608878 (metagenomic species pangenome msp_0977): 26 reactions.
The model file names no subsystems; reactions are grouped by the subsystem or pathway that their identifiers have in BiGG, VMH, KEGG or MetaCyc, so a group may be only a fragment of its pathway.

- ATP + Acetyl-CoA + H2CO3 <=> ADP + Phosphate + H+ + Malonyl-CoA in the cytosol. Acetyl-CoA:carbon-dioxide ligase (ADP-forming) (EC 6.4.1.2), no gene assigned.
- Malonyl-CoA + ACP <=> CoA + Malonyl-acyl-carrierprotein- in the cytosol. malonyl-ACP:[acyl-carrier-protein] transferase (EC 2.3.1.0, 2.3.1.39, 2.3.1.85, 2.3.1.86), no gene assigned.
- NADH + H+ + But-2-enoyl-[acyl-carrier protein] => NAD + Butyryl-ACP in the cytosol. Butyryl-[acyl-carrier protein]:malonyl-CoA (EC 1.3.1.9, 2.3.1.86), no gene assigned.
- NADH + H+ + (2E)-Tetradecenoyl-[acp] => NAD + Myristoyl-ACP in the cytosol. Tetradecanoyl-[acyl-carrier protein]:malonyl-CoA (EC 1.3.1.9, 2.3.1.86), no gene assigned.
- H2O + Myristoyl-ACP => H+ + Myristic acid + ACP in the cytosol. fatty-acyl-ACP hydrolase (EC 3.1.2.14), no gene assigned.
- NADH + H+ + (2E)-Dodecenoyl-[acp] => NAD + Dodecanoyl-ACP in the cytosol. Dodecanoyl-[acyl-carrier protein]:malonyl-CoA (EC 1.3.1.9, 2.3.1.86), no gene assigned.
- H2O + Dodecanoyl-ACP => H+ + ddca + ACP in the cytosol. Dodecanoyl-[acyl-carrier-protein] hydrolase (EC 3.1.2.21, 3.1.2.14), no gene assigned.
- NADH + H+ + (2E)-Octenoyl-[acp] => NAD + Octanoyl-ACP in the cytosol. Octanoyl-[acyl-carrier protein]:malonyl-CoA (EC 1.3.1.9, 2.3.1.86), no gene assigned.
- H2O + Octanoyl-ACP => H+ + octanoate + ACP in the cytosol. fatty-acyl-ACP hydrolase (EC 3.1.2.14, 3.1.2.-), no gene assigned.
- NADH + H+ + (2E)-Hexenoyl-[acp] => NAD + Hexanoyl-ACP in the cytosol. Hexanoyl-[acyl-carrier protein]:malonyl-CoA (EC 1.3.1.9, 2.3.1.86), no gene assigned.
- NADH + H+ + (2E)-Decenoyl-[acp] => NAD + Decanoyl-ACP in the cytosol. Decanoyl-[acyl-carrier protein]:malonyl-CoA (EC 1.3.1.9, 2.3.1.86), no gene assigned.
- H2O + Decanoyl-ACP => H+ + Decanoate + ACP in the cytosol. fatty-acyl-ACP hydrolase (EC 3.1.2.14, 3.1.2.-), no gene assigned.
- NADH + H+ + (2E)-Hexadecenoyl-[acp] => NAD + hexadecanoyl-acp in the cytosol. Hexadecanoyl-[acyl-carrier protein]:malonyl-CoA (EC 1.3.1.9, 2.3.1.86), no gene assigned.
- H2O + hexadecanoyl-acp => H+ + Palmitate + ACP in the cytosol. Oleoyl-[acyl-carrier-protein] hydrolase (EC 2.3.1.85, 3.1.2.14), no gene assigned.
- ATP + CoA + H+ + Palmitate => PPi + AMP + Palmitoyl-CoA in the cytosol. Palmitate:CoA ligase (AMP-forming) (EC 6.2.1.3), no gene assigned.
- NADPH + H+ + 3-oxohexadecanoyl-acp => NADP + R-3-hydroxypalmitoyl-acyl-carrierprotein- in the cytosol. (3R)-3-Hydroxypalmitoyl-[acyl-carrier-protein]:NADP+ oxidoreductase (EC 1.1.1.100, 2.3.1.85, 2.3.1.86), no gene assigned.
- NADPH + H+ + 3-Oxohexanoyl-[acp] => NADP + D-3-Hydroxyhexanoyl-[acp] in the cytosol. (3R)-3-Hydroxyhexanoyl-[acyl-carrier-protein]:NADP+ oxidoreductase (EC 1.1.1.100, 2.3.1.85, 2.3.1.86), no gene assigned.
- NADPH + H+ + 3-oxodecanoyl-acp => NADP + (R)-3-Hydroxydecanoyl-[acyl-carrier protein] in the cytosol. (3R)-3-Hydroxydecanoyl-[acyl-carrier-protein]:NADP+ oxidoreductase (EC 1.1.1.100, 2.3.1.85, 2.3.1.86), no gene assigned.
- NADP + (R)-3-Hydroxybutanoyl-[acyl-carrier protein] <=> NADPH + H+ + Acetoacetyl-ACP in the cytosol. (3R)-3-Hydroxybutanoyl-[acyl-carrier protein]:NADP+ oxidoreductase (EC 1.1.1.100, 2.3.1.85, 2.3.1.86), no gene assigned.
- NADPH + H+ + 3-oxododecanoyl-acp => NADP + D-3-Hydroxydodecanoyl-[acp] in the cytosol. (3R)-3-Hydroxydodecanoyl-[acyl-carrier-protein]:NADP+ oxidoreductase (EC 1.1.1.100, 2.3.1.85, 2.3.1.86), no gene assigned.
- NADPH + H+ + 3-oxooctanoyl-acp => NADP + (R)-3-Hydroxyoctanoyl-[acyl-carrier protein] in the cytosol. (3R)-3-Hydroxyoctanoyl-[acyl-carrier-protein]:NADP+ oxidoreductase (EC 1.1.1.100, 2.3.1.85, 2.3.1.86), no gene assigned.
- NADPH + H+ + 3-oxotetradecanoyl-acp => NADP + HMA in the cytosol. (3R)-3-Hydroxytetradecanoyl-[acyl-carrier-protein]:NADP+ (EC 1.1.1.100, 2.3.1.85, 2.3.1.86), no gene assigned.
- H2O + Octadecenoyl-ACP => H+ + Oleate + ACP in the cytosol. Oleoyl-[acyl-carrier-protein] hydrolase (EC 3.1.2.14), no gene assigned.
- NADPH + H+ + 3-Oxostearoyl-[acp] => NADP + 3-Hydroxystearoyl-[acp] in the cytosol. 3oxoacyl-acp reductase (c18:0) (EC 1.1.1.100), no gene assigned.
- NADH + H+ + (2E)-Octadecenoyl-[acp] => NAD + Stearoyl-[acyl-carrier protein] in the cytosol. rxn07579 (EC 1.3.1.-), no gene assigned.
- H2O + Octadecanoyl-ACP => H+ + ocdca + ACP in the cytosol. fatty-acyl-ACP hydrolase (EC 3.1.2.14), no gene assigned.

Subsystem: Fatty acid biosynthesis